PWY-8279 in an organism or community that the file does not name
Subsystem of MAGs_co_5657 (ParkinsonLab/ChickenGIT_modeling), a genome-scale metabolic model of an organism or community that the file does not name. It holds 87 reactions and 6 genes.

1. Butanoate:CoA ligase (AMP-forming) (rxn00873_c0), EC 6.2.1.3
   ATP + CoA + Butyrate → H+ + AMP + PPi + Butyryl-CoA  (cytosol)

2. Palmitate:CoA ligase (AMP-forming) (rxn00947_c0), EC 6.2.1.3
   ATP + CoA + Palmitate → H+ + AMP + PPi + Palmitoyl-CoA  (cytosol)

3. FACOAL140(ISO) (rxn05247_c0), EC 6.2.1.3
   ATP + CoA + fa1 → AMP + PPi + fa1coa  (cytosol)

4. FACOAL150(anteiso) (rxn05248_c0), EC 6.2.1.3
   ATP + CoA + fa4 → AMP + PPi + fa4coa  (cytosol)

5. FACOAL150(ISO) (rxn05249_c0), EC 6.2.1.3
   ATP + CoA + fa3 → AMP + PPi + fa3coa  (cytosol)

6. FACOAL160(ISO) (rxn05250_c0), EC 6.2.1.3
   ATP + CoA + fa6 → AMP + PPi + fa6coa  (cytosol)

7. FACOAL170(anteiso) (rxn05251_c0), EC 6.2.1.3
   ATP + CoA + fa12 → AMP + PPi + fa12coa  (cytosol)

8. FACOAL170(ISO) (rxn05252_c0), EC 6.2.1.3
   ATP + CoA + fa11 → AMP + PPi + fa11coa  (cytosol)

9. (3R)-3-Hydroxybutanoyl-[acyl-carrier-protein] hydro-lyase (rxn05329_c0), EC 4.2.1.59, 4.2.1.58, 4.2.1.60, 4.2.1.61
   (R)-3-Hydroxybutanoyl-[acyl-carrier protein] → H2O + But-2-enoyl-[acyl-carrier protein]  (cytosol)

10. 3-hydroxyacyl-[acyl-carrier-protein] dehydratase (n-C4:0) (rxn07981_c0), EC 4.2.1.59, 4.2.1.58, 4.2.1.60, 4.2.1.61
   (R)-3-Hydroxyacyl-[acyl-carrier protein] ⇌ H2O + But-2-enoyl-[acyl-carrier protein]  (cytosol)

11. (3R)-3-Hydroxybutanoyl-[acyl-carrier-protein] hydro-lyase (rxn05330_c0), EC 2.3.1.85, 2.3.1.86
   D-3-Hydroxyhexanoyl-[acp] ⇌ H2O + (2E)-Hexenoyl-[acp]  (cytosol)
   Genes: MAGs_co_5657_fna2_19221_18301

12. Hexanoyl-[acyl-carrier protein]:oxoacyl- and enoyl-reducing and thioester-hydrolysing) (rxn05357_c0), EC 2.3.1.86, 2.3.1.85
   H+ + NADPH + (2E)-Hexenoyl-[acp] → NADP + Hexanoyl-ACP  (cytosol)
   Genes: MAGs_co_5657_fna2_19221_18301 or MAGs_co_5657_fna4_49994_49233

13. hexanoyl-[acyl-carrier protein]:malonyl-[acyl-carrier-protein] C-acyltransferase (decarboxylating) (rxn05350_c0), EC 2.3.1.179, 2.3.1.41
   H+ + Hexanoyl-ACP + Malonyl-acyl-carrierprotein- → CO2 + 3-oxooctanoyl-acp + ACP  (cytosol)
   Genes: MAGs_co_5657_fna12_4478_5752 or MAGs_co_5657_fna2_19221_18301 or MAGs_co_5657_fna5_27009_27977

14. (3R)-3-Hydroxyoctanoyl-[acyl-carrier-protein]:NADP+ oxidoreductase (rxn05341_c0), EC 1.1.1.100
   NADP + (R)-3-Hydroxyoctanoyl-[acyl-carrier protein] ⇌ H+ + NADPH + 3-oxooctanoyl-acp  (cytosol)
   Genes: MAGs_co_5657_fna2_18252_17521 or MAGs_co_5657_fna2_19221_18301

15. (3R)-3-Hydroxypalmitoyl-[acyl-carrier-protein] hydro-lyase (rxn05332_c0), EC 2.3.1.85, 2.3.1.86
   R-3-hydroxypalmitoyl-acyl-carrierprotein- ⇌ H2O + (2E)-Hexadecenoyl-[acp]  (cytosol)
   Genes: MAGs_co_5657_fna2_19221_18301

16. trans hexadecenoyl-[acp] reductase (NADPH, B-specific) (rxn08393_c0), EC 1.3.1.10, 1.3.1.104, 1.3.1.39
   H+ + NADPH + (2E)-Hexadecenoyl-[acp] ⇌ NADP + Palmitoyl-ACP  (cytosol)
   Genes: MAGs_co_5657_fna4_49994_49233

17. 3-oxoacyl-[acyl-carrier-protein] synthase (n-C18:0) (rxn08001_c0), EC 2.3.1.179, 2.3.1.41
   H+ + Malonyl-acyl-carrierprotein- + Palmitoyl-ACP → CO2 + ACP + 3-Oxooctadecanoyl-[acyl-carrier protein]  (cytosol)
   Genes: MAGs_co_5657_fna12_4478_5752

18. 3-oxoacyl-[acyl-carrier-protein] reductase (n-C18:0) (rxn07992_c0), EC 1.1.1.100
   H+ + NADPH + 3-Oxooctadecanoyl-[acyl-carrier protein] ⇌ NADP + R-3-Hydroxyoctadecanoyl-acyl-carrierprotein-  (cytosol)
   Genes: MAGs_co_5657_fna2_18252_17521

19. 3-hydroxyacyl-[acyl-carrier-protein] dehydratase (n-C18:0) (rxn07979_c0), EC 4.2.1.59, 4.2.1.58, 4.2.1.60, 4.2.1.61
   R-3-Hydroxyoctadecanoyl-acyl-carrierprotein- → H2O + trans-octadec-2-enoyl-[acyl-carrier protein]  (cytosol)

20. (3R)-3-Hydroxybutanoyl-[acyl-carrier-protein] hydro-lyase (rxn05334_c0), EC 2.3.1.85, 2.3.1.86
   (R)-3-Hydroxyoctanoyl-[acyl-carrier protein] → H2O + (2E)-Octenoyl-[acp]  (cytosol)
   Genes: MAGs_co_5657_fna2_19221_18301

21. Octanoyl-[acyl-carrier protein]:malonyl-CoA C-acyltransferase(decarboxylating, oxoacyl- and enoyl-reducing and thioester-hydrolysing) (rxn05352_c0), EC 2.3.1.86, 2.3.1.85
   H+ + NADPH + (2E)-Octenoyl-[acp] → NADP + Octanoyl-ACP  (cytosol)
   Genes: MAGs_co_5657_fna2_19221_18301 or MAGs_co_5657_fna4_49994_49233

22. Octanoyl-[acyl-carrier protein]:malonyl-[acyl-carrier-protein] C-acyltransferase (decarboxylating) (rxn05343_c0), EC 2.3.1.179, 2.3.1.41
   H+ + Octanoyl-ACP + Malonyl-acyl-carrierprotein- → CO2 + 3-oxodecanoyl-acp + ACP  (cytosol)
   Genes: MAGs_co_5657_fna12_4478_5752 or MAGs_co_5657_fna2_19221_18301 or MAGs_co_5657_fna5_27009_27977

23. (3R)-3-Hydroxydecanoyl-[acyl-carrier-protein]:NADP+ oxidoreductase (rxn05338_c0), EC 1.1.1.100
   H+ + NADPH + 3-oxodecanoyl-acp → NADP + (R)-3-Hydroxydecanoyl-[acyl-carrier protein]  (cytosol)
   Genes: MAGs_co_5657_fna2_18252_17521 or MAGs_co_5657_fna2_19221_18301

24. (3R)-3-Hydroxybutanoyl-[acyl-carrier-protein] hydro-lyase (rxn05333_c0), EC 2.3.1.85, 2.3.1.86
   (R)-3-Hydroxydecanoyl-[acyl-carrier protein] ⇌ H2O + (2E)-Decenoyl-[acp]  (cytosol)
   Genes: MAGs_co_5657_fna2_19221_18301

25. fatty-acyl-ACP hydrolase (rxn08438_c0), EC 3.1.2.14
   H2O + Octanoyl-ACP → H+ + ACP + octanoate  (cytosol)

26. octanoyl-CoA ligase (rxn09444_c0), EC 6.2.1.3
   ATP + CoA + octanoate → H+ + AMP + PPi + Octanoyl-CoA  (cytosol)

27. (3R)-3-Hydroxypalmitoyl-[acyl-carrier-protein] hydro-lyase (rxn05335_c0), EC 2.3.1.85, 2.3.1.86
   HMA ⇌ H2O + (2E)-Tetradecenoyl-[acp]  (cytosol)
   Genes: MAGs_co_5657_fna2_19221_18301

28. (3R)-3-Hydroxypalmitoyl-[acyl-carrier-protein]:NADP+ oxidoreductase (rxn05336_c0), EC 1.1.1.100
   NADP + R-3-hydroxypalmitoyl-acyl-carrierprotein- ⇌ H+ + NADPH + 3-oxohexadecanoyl-acp  (cytosol)
   Genes: MAGs_co_5657_fna2_18252_17521 or MAGs_co_5657_fna2_19221_18301

29. (3R)-3-Hydroxyhexanoyl-[acyl-carrier-protein]:NADP+ oxidoreductase (rxn05337_c0), EC 1.1.1.100
   NADP + D-3-Hydroxyhexanoyl-[acp] ⇌ H+ + NADPH + 3-Oxohexanoyl-[acp]  (cytosol)
   Genes: MAGs_co_5657_fna2_18252_17521 or MAGs_co_5657_fna2_19221_18301

30. (3R)-3-Hydroxybutanoyl-[acyl-carrier protein]:NADP+ oxidoreductase (rxn05339_c0), EC 1.1.1.100
   NADP + (R)-3-Hydroxybutanoyl-[acyl-carrier protein] ⇌ H+ + NADPH + Acetoacetyl-ACP  (cytosol)
   Genes: MAGs_co_5657_fna2_18252_17521 or MAGs_co_5657_fna2_19221_18301

31. (3R)-3-Hydroxydodecanoyl-[acyl-carrier-protein]:NADP+ oxidoreductase (rxn05340_c0), EC 1.1.1.100
   NADP + D-3-Hydroxydodecanoyl-[acp] ⇌ H+ + NADPH + 3-oxododecanoyl-acp  (cytosol)
   Genes: MAGs_co_5657_fna2_18252_17521 or MAGs_co_5657_fna2_19221_18301

32. (3R)-3-Hydroxytetradecanoyl-[acyl-carrier-protein]:NADP+ oxidoreductase (rxn05342_c0), EC 1.1.1.100
   NADP + HMA ⇌ H+ + NADPH + 3-oxotetradecanoyl-acp  (cytosol)
   Genes: MAGs_co_5657_fna2_18252_17521 or MAGs_co_5657_fna2_19221_18301

33. Tetradecanoyl-[acyl-carrier protein]:malonyl-[acyl-carrier-protein] C-acyltransferase (decarboxylating) (rxn05344_c0), EC 2.3.1.179, 2.3.1.41
   H+ + Myristoyl-ACP + Malonyl-acyl-carrierprotein- → CO2 + 3-oxohexadecanoyl-acp + ACP  (cytosol)
   Genes: MAGs_co_5657_fna12_4478_5752 or MAGs_co_5657_fna2_19221_18301 or MAGs_co_5657_fna5_27009_27977

34. butyryl-[acyl-carrier protein]:malonyl-[acyl-carrier-protein] C-acyltransferase (decarboxylating) (rxn05346_c0), EC 2.3.1.179, 2.3.1.41
   H+ + Butyryl-ACP + Malonyl-acyl-carrierprotein- → CO2 + 3-Oxohexanoyl-[acp] + ACP  (cytosol)
   Genes: MAGs_co_5657_fna12_4478_5752 or MAGs_co_5657_fna2_19221_18301 or MAGs_co_5657_fna5_27009_27977

35. Decanoyl-[acyl-carrier protein]:malonyl-[acyl-carrier-protein] C-acyltransferase (decarboxylating) (rxn05348_c0), EC 2.3.1.179, 2.3.1.41
   H+ + Decanoyl-ACP + Malonyl-acyl-carrierprotein- → CO2 + 3-oxododecanoyl-acp + ACP  (cytosol)
   Genes: MAGs_co_5657_fna12_4478_5752 or MAGs_co_5657_fna2_19221_18301 or MAGs_co_5657_fna5_27009_27977

36. Dodecanoyl-[acyl-carrier protein]: malonyl-CoA C-acyltransferase(decarboxylating, oxoacyl- and enoyl-reducing and thioester-hydrolysing) (rxn05355_c0), EC 2.3.1.86, 2.3.1.85
   H+ + NADPH + (2E)-Dodecenoyl-[acp] → NADP + Dodecanoyl-ACP  (cytosol)
   Genes: MAGs_co_5657_fna2_19221_18301 or MAGs_co_5657_fna4_49994_49233

37. dodecanoyl-[acyl-carrier-protein]:malonyl-[acyl-carrier-protein] C-acyltransferase (decarboxylating) (rxn05345_c0), EC 2.3.1.179, 2.3.1.41
   H+ + Dodecanoyl-ACP + Malonyl-acyl-carrierprotein- → CO2 + 3-oxotetradecanoyl-acp + ACP  (cytosol)
   Genes: MAGs_co_5657_fna12_4478_5752 or MAGs_co_5657_fna2_19221_18301 or MAGs_co_5657_fna5_27009_27977

38. Dodecanoyl-[acyl-carrier-protein] hydrolase (rxn06556_c0), EC 3.1.2.21
   H2O + Dodecanoyl-ACP → H+ + ACP + ddca  (cytosol)
   Genes: MAGs_co_5657_fna2_2592_766

39. acyl-coenzyme A ligase (rxn09452_c0), EC 6.2.1.3
   ATP + CoA + ddca → H+ + AMP + PPi + Lauroyl-CoA  (cytosol)

40. Acyl-[acyl-carrier protein]:NADP+ oxidoreductase (A-specific) (rxn05995_c0), EC 1.3.1.10, 1.3.1.104, 1.3.1.39
   H+ + NADPH + trans-2,3-Dehydroacyl-[acyl-carrier protein] → NADP + Acyl-[acyl-carrier protein]  (cytosol)
   Genes: MAGs_co_5657_fna4_49994_49233

41. (3R)-3-Hydroxypalmitoyl-[acyl-carrier protein] hydro-lyase (rxn06698_c0), EC 4.2.1.59, 4.2.1.58, 4.2.1.60, 4.2.1.61
   R-3-hydroxypalmitoyl-acyl-carrierprotein- ⇌ H2O + 2-Hexadecenoyl-[acyl-carrier protein]  (cytosol)

42. 3-oxoacyl-[acyl-carrier-protein] synthase (n-C12:1) (rxn07997_c0), EC 2.3.1.179, 2.3.1.41
   H+ + Malonyl-acyl-carrierprotein- + cis-dec-3-enoyl-[acyl-carrier protein] → CO2 + ACP + 3-oxo-cis-dodec-5-enoyl-[acyl-carrier protein]  (cytosol)
   Genes: MAGs_co_5657_fna12_4478_5752

43. 3-oxoacyl-[acyl-carrier-protein] reductase (n-C12:1) (rxn07987_c0), EC 1.1.1.100
   H+ + NADPH + 3-oxo-cis-dodec-5-enoyl-[acyl-carrier protein] ⇌ NADP + (R)-3-hydroxy-cis-dodec-5-enoyl-[acyl-carrier protein]  (cytosol)
   Genes: MAGs_co_5657_fna2_18252_17521

44. 3-hydroxyacyl-[acyl-carrier-protein] dehydratase (n-C12:1) (rxn07976_c0), EC 4.2.1.59, 4.2.1.58, 4.2.1.60, 4.2.1.61
   (R)-3-hydroxy-cis-dodec-5-enoyl-[acyl-carrier protein] → H2O + trans-3-cis-5-dodecenoyl-[acyl-carrier protein]  (cytosol)

45. 3-oxoacyl-[acyl-carrier-protein] synthase (n-C14:1) (rxn07998_c0), EC 2.3.1.179, 2.3.1.41
   H+ + Malonyl-acyl-carrierprotein- + cis-dodec-5-enoyl-[acyl-carrier protein] → CO2 + ACP + 3-oxo-cis-myristol-7-eoyl-[acyl-carrier protein]  (cytosol)
   Genes: MAGs_co_5657_fna12_4478_5752

46. 3-oxoacyl-[acyl-carrier-protein] reductase (n-C14:1) (rxn07989_c0), EC 1.1.1.100
   H+ + NADPH + 3-oxo-cis-myristol-7-eoyl-[acyl-carrier protein] ⇌ NADP + (R)-3-hydroxy-cis-myristol-7-eoyl-[acyl-carrier protein]  (cytosol)
   Genes: MAGs_co_5657_fna2_18252_17521

47. 3-hydroxyacyl-[acyl-carrier-protein] dehydratase (n-C14:1) (rxn07977_c0), EC 4.2.1.59, 4.2.1.58, 4.2.1.60, 4.2.1.61
   (R)-3-hydroxy-cis-myristol-7-eoyl-[acyl-carrier protein] → H2O + trans-3-cis-7-myristoleoyl-[acyl-carrier protein]  (cytosol)

48. 3-oxoacyl-[acyl-carrier-protein] synthase (n-C16:1) (rxn08000_c0), EC 2.3.1.179, 2.3.1.41
   H+ + Malonyl-acyl-carrierprotein- + Tetradecenoyl-ACP → CO2 + ACP + 3-oxo-cis-palm-9-eoyl-[acyl-carrier protein]  (cytosol)
   Genes: MAGs_co_5657_fna12_4478_5752

49. 3-oxoacyl-[acyl-carrier-protein] reductase (n-C16:1) (rxn07991_c0), EC 1.1.1.100
   H+ + NADPH + 3-oxo-cis-palm-9-eoyl-[acyl-carrier protein] ⇌ NADP + (R)-3-hydroxy-cis-palm-9-eoyl-[acyl-carrier protein]  (cytosol)
   Genes: MAGs_co_5657_fna2_18252_17521

50. 3-hydroxyacyl-[acyl-carrier-protein] dehydratase (n-C16:1) (rxn07978_c0), EC 4.2.1.59, 4.2.1.58, 4.2.1.60, 4.2.1.61
   (R)-3-hydroxy-cis-palm-9-eoyl-[acyl-carrier protein] → H2O + trans-3-cis-9-palmitoleoyl-[acyl-carrier protein]  (cytosol)

51. 3-oxoacyl-[acyl-carrier-protein] synthase (n-C18:1) (rxn08002_c0), EC 2.3.1.179, 2.3.1.41
   H+ + Malonyl-acyl-carrierprotein- + Hexadecenoyl-ACP → CO2 + ACP + 3-oxo-cis-vacc-11-enoyl-[acyl-carrier protein]  (cytosol)
   Genes: MAGs_co_5657_fna12_4478_5752

52. 3-oxoacyl-[acyl-carrier-protein] reductase (n-C18:1) (rxn07993_c0), EC 1.1.1.100
   H+ + NADPH + 3-oxo-cis-vacc-11-enoyl-[acyl-carrier protein] ⇌ NADP + (R)-3-hydroxy-cis-vacc-11-enoyl-[acyl-carrier protein]  (cytosol)
   Genes: MAGs_co_5657_fna2_18252_17521

53. 3-hydroxyacyl-[acyl-carrier-protein] dehydratase (n-C18:1) (rxn07980_c0), EC 4.2.1.59, 4.2.1.58, 4.2.1.60, 4.2.1.61
   (R)-3-hydroxy-cis-vacc-11-enoyl-[acyl-carrier protein] → H2O + trans-3-cis-11-vacceoyl-[acyl-carrier protein]  (cytosol)

54. fatty-acyl-ACP hydrolase (rxn08433_c0), EC 3.1.2.14
   H2O + Decanoyl-ACP → H+ + ACP + Decanoate  (cytosol)

55. fatty-acid--CoA ligase (decanoate), peroxisomal (rxn09453_c0), EC 6.2.1.3
   ATP + CoA + Decanoate → H+ + AMP + PPi + Decanoyl-CoA  (cytosol)

56. fatty-acyl-ACP hydrolase (rxn08434_c0), EC 3.1.2.14
   H2O + Myristoyl-ACP → H+ + ACP + Myristic acid  (cytosol)

57. acyl-coenzyme A ligase (rxn05736_c0), EC 6.2.1.3
   ATP + CoA + Myristic acid → H+ + AMP + PPi + Myristoyl-CoA  (cytosol)

58. fatty-acid-CoA ligase (decanoate transport via vectoral Co-A coupling) (rxn08448_c0), EC 6.2.1.3
   ATP [cytosol] + CoA [cytosol] + H+ [extracellular space] + Decanoate [extracellular space] → 2 H+ [cytosol] + AMP [cytosol] + PPi [cytosol] + Decanoyl-CoA [cytosol]

59. fatty-acid-CoA ligase (dodecanoate transport via vectoral Co-A coupling) (rxn08449_c0), EC 6.2.1.3
   ATP [cytosol] + CoA [cytosol] + H+ [extracellular space] + ddca [extracellular space] → 2 H+ [cytosol] + AMP [cytosol] + PPi [cytosol] + Lauroyl-CoA [cytosol]

60. fatty-acid-CoA ligase (tetradecanoate transport via vectoral Co-A coupling) (rxn08450_c0), EC 6.2.1.3
   ATP [cytosol] + CoA [cytosol] + H+ [extracellular space] + Myristic acid [extracellular space] → 2 H+ [cytosol] + AMP [cytosol] + PPi [cytosol] + Myristoyl-CoA [cytosol]

61. fatty-acid-CoA ligase (tetradecenoate transport via vectoral Co-A coupling) (rxn08451_c0), EC 6.2.1.3
   ATP [cytosol] + CoA [cytosol] + H+ [extracellular space] + tetradecenoate [extracellular space] → H+ [cytosol] + AMP [cytosol] + PPi [cytosol] + Tetradecenoyl-CoA [cytosol]

62. fatty-acid-CoA ligase (hexadecanoate transport via vectoral Co-A coupling) (rxn08452_c0), EC 6.2.1.3
   ATP [cytosol] + CoA [cytosol] + H+ [extracellular space] + Palmitate [extracellular space] → 2 H+ [cytosol] + AMP [cytosol] + PPi [cytosol] + Palmitoyl-CoA [cytosol]

63. fatty-acid-CoA ligase (hexadecenoate transport via vectoral Co-A coupling) (rxn08453_c0), EC 6.2.1.3
   ATP [cytosol] + CoA [cytosol] + H+ [extracellular space] + hexadecenoate [extracellular space] → H+ [cytosol] + AMP [cytosol] + PPi [cytosol] + Hexadecenoyl-CoA [cytosol]

64. fatty-acid-CoA ligase (octadecanoate transport via vectoral Co-A coupling) (rxn08454_c0), EC 6.2.1.3
   ATP [cytosol] + CoA [cytosol] + H+ [extracellular space] + ocdca [extracellular space] → 2 H+ [cytosol] + AMP [cytosol] + PPi [cytosol] + strcoa [cytosol]

65. fatty-acid-CoA ligase (octadecenoate transport via vectoral Co-A coupling) (rxn08455_c0), EC 6.2.1.3
   ATP [cytosol] + CoA [cytosol] + H+ [extracellular space] + octadecenoate [extracellular space] → H+ [cytosol] + AMP [cytosol] + PPi [cytosol] + Octadecenoyl-CoA [cytosol]

66. fatty-acid-CoA ligase (hexanoate transport via vectoral Co-A coupling) (rxn08456_c0), EC 6.2.1.3
   ATP [cytosol] + CoA [cytosol] + H+ [extracellular space] + Hexanoate [extracellular space] → 2 H+ [cytosol] + AMP [cytosol] + PPi [cytosol] + Hexanoyl-CoA [cytosol]

67. fatty-acid-CoA ligase (octanoate transport via vectoral Co-A coupling) (rxn08457_c0), EC 6.2.1.3
   ATP [cytosol] + CoA [cytosol] + H+ [extracellular space] + octanoate [extracellular space] → 2 H+ [cytosol] + AMP [cytosol] + PPi [cytosol] + Octanoyl-CoA [cytosol]

68. fatty-acid--CoA ligase (octadecynoate) (rxn09447_c0), EC 6.2.1.3
   ATP + CoA + octadecynoate → AMP + PPi + Octadecynoyl-CoA  (cytosol)

69. fatty-acyl-ACP hydrolase (rxn09456_c0), EC 3.1.2.14
   H2O + Octadecanoyl-ACP → H+ + ACP + ocdca  (cytosol)

70. acyl-coenzyme A ligase (rxn09449_c0), EC 6.2.1.3
   ATP + CoA + ocdca → H+ + AMP + PPi + strcoa  (cytosol)

71. fatty-acid--CoA ligase (Iso-C16:1) (rxn10019_c0), EC 6.2.1.3
   ATP + CoA + Fatty acid (Iso-C16:1) ⇌ H+ + AMP + PPi + Iso-C16:1 CoA  (cytosol)

72. fatty-acid--CoA ligase (anteiso-C17:1) (rxn10020_c0), EC 6.2.1.3
   ATP + CoA + Fatty acid (Anteiso-C17:1) ⇌ H+ + AMP + PPi + Anteiso-C17:1 CoA  (cytosol)

73. fatty-acid--CoA ligase (Iso-C17:1) (rxn10021_c0), EC 6.2.1.3
   ATP + CoA + Fatty acid (Iso-C17:1) ⇌ H+ + AMP + PPi + Iso-C17:1 CoA  (cytosol)

74. fatty-acid--CoA ligase (Iso-C14:0) (rxn10404_c0), EC 6.2.1.3
   ATP + CoA + fa1 → AMP + PPi + Iso-C14:0 CoA  (cytosol)

75. fatty-acid--CoA ligase (anteiso-C15:0) (rxn10405_c0), EC 6.2.1.3
   ATP + CoA + fa4 → AMP + PPi + Anteiso-C15:0 CoA  (cytosol)

76. fatty-acid--CoA ligase (Iso-C15:0) (rxn10406_c0), EC 6.2.1.3
   ATP + CoA + fa3 → AMP + PPi + Iso-C15:0 CoA  (cytosol)

77. fatty-acid--CoA ligase (Iso-C16:0) (rxn10407_c0), EC 6.2.1.3
   ATP + CoA + fa6 → AMP + PPi + Iso-C16:0 CoA  (cytosol)

78. fatty-acid--CoA ligase (Iso-C17:0) (rxn10409_c0), EC 6.2.1.3
   ATP + CoA + fa11 → AMP + PPi + Iso-C17:0 CoA  (cytosol)

79. acyl coa transferase (c18:1(c9)) (rxn12282_c0), EC 6.2.1.3
   ATP + CoA + Oleate → H+ + AMP + PPi + cis-octadec-9-enoyl-coa  (cytosol)

80. b-ketoacyl synthetase (Iso-C14:0) (rxn13667_c0), EC 2.3.1.179, 2.3.1.41
   12 H+ + 8 NADPH + 4 Malonyl-acyl-carrierprotein- + Iso-C6:0 ACP → 4 H2O + 4 CO2 + 8 NADP + 4 ACP + Iso-C14:0 ACP  (cytosol)
   Genes: MAGs_co_5657_fna12_4478_5752

81. b-ketoacyl synthetase (Iso-C15:0) (rxn13668_c0), EC 2.3.1.179, 2.3.1.41
   12 H+ + 8 NADPH + 4 Malonyl-acyl-carrierprotein- + Iso-C7:0 ACP → 4 H2O + 4 CO2 + 8 NADP + 4 ACP + iso-C15:0 ACP  (cytosol)
   Genes: MAGs_co_5657_fna12_4478_5752

82. b-ketoacyl synthetase (C15:0) (rxn13669_c0), EC 2.3.1.179, 2.3.1.41
   15 H+ + 10 NADPH + 5 Malonyl-acyl-carrierprotein- + Fatty Acid (n-C5:0 ACP) → 5 H2O + 5 CO2 + 10 NADP + 5 ACP + pentadecanoyl-ACP (n-C15:0ACP)  (cytosol)
   Genes: MAGs_co_5657_fna12_4478_5752

83. b-ketoacyl synthetase (Iso-C16:0) (rxn13671_c0), EC 2.3.1.179, 2.3.1.41
   15 H+ + 10 NADPH + 5 Malonyl-acyl-carrierprotein- + Iso-C6:0 ACP → 5 H2O + 5 CO2 + 10 NADP + 5 ACP + Iso-C16:0 ACP  (cytosol)
   Genes: MAGs_co_5657_fna12_4478_5752

84. b-ketoacyl synthetase (C17:0) (rxn13673_c0), EC 2.3.1.179, 2.3.1.41
   18 H+ + 12 NADPH + 6 Malonyl-acyl-carrierprotein- + Fatty Acid (n-C5:0 ACP) → 6 H2O + 6 CO2 + 12 NADP + 6 ACP + heptadecanoyl-ACP (n-C17:0ACP)  (cytosol)
   Genes: MAGs_co_5657_fna12_4478_5752

85. MALONYL-ACPDECARBOX-RXN (rxn27984_c0), EC 2.3.1.179, 2.3.1.41
   H+ + Malonyl-acyl-carrierprotein- → CO2 + Acetyl-ACP  (cytosol)
   Genes: MAGs_co_5657_fna12_4478_5752

86. Acyl-[acyl-carrier-protein]:malonyl-[acyl-carrier-protein] C-acyltransferase (decarboxylating) (rxn05347_c0), EC 2.3.1.179, 2.3.1.41
   H+ + Malonyl-acyl-carrierprotein- + Acetyl-ACP → CO2 + Acetoacetyl-ACP + ACP  (cytosol)
   Genes: MAGs_co_5657_fna12_4478_5752 or MAGs_co_5657_fna2_19221_18301 or MAGs_co_5657_fna5_27009_27977

87. RXN-9548 (rxn34724_c0), EC 3.1.2.14
   H2O + Stearoyl-[acyl-carrier protein] → H+ + ACP + ocdca  (cytosol)

Genes: MAGs_co_5657_fna2_19221_18301, MAGs_co_5657_fna2_18252_17521, MAGs_co_5657_fna12_4478_5752, MAGs_co_5657_fna5_27009_27977, MAGs_co_5657_fna4_49994_49233, MAGs_co_5657_fna2_2592_766